A KEGG organism pathway
Organism: Escherichia coli O55:H7 RM12579 (EPEC) (Prokaryotes > Bacteria > Enterobacteria > Escherichia)
The steps and any description are KEGG's general ones. This genome's genes are matched to them by orthology.

## Reactions
  Propenoyl-CoA <=> 3-Hydroxypropionyl-CoA. 3-Hydroxypropionyl-CoA <=> Propenoyl-CoA + H2O (R03045, EC 4.2.1.17). Catalysed by 3-hydroxyacyl-CoA dehydrogenase / enoyl-CoA hydratase / 3-hydroxybutyryl-CoA epimerase: fadJ (ECO55CA74_14265); 3-hydroxyacyl-CoA dehydrogenase / enoyl-CoA hydratase / 3-hydroxybutyryl-CoA epimerase / enoyl-CoA isomerase: fadB (ECO55CA74_22265).
  beta-Alanine <=> 3-Oxopropanoate. beta-Alanine + 2-Oxoglutarate <=> 3-Oxopropanoate + L-Glutamate (R00908, EC 2.6.1.19). Catalysed by 4-aminobutyrate aminotransferase: ECO55CA74_08030; 4-aminobutyrate aminotransferase / (S)-3-amino-2-methylpropionate transaminase / 5-aminovalerate transaminase: ECO55CA74_15755.
  beta-Alanine => Pantothenate. ATP + (R)-Pantoate + beta-Alanine <=> AMP + Diphosphate + Pantothenate (R02473, EC 6.3.2.1). Catalysed by pantoate--beta-alanine ligase: panC (ECO55CA74_00655).
  L-Aspartate => beta-Alanine. L-Aspartate <=> beta-Alanine + CO2 (R00489, EC 4.1.1.11, 4.1.1.15). Catalysed by aspartate 1-decarboxylase: ECO55CA74_00645; glutamate decarboxylase: ECO55CA74_09085, ECO55CA74_20355.
  5,6-Dihydrouracil <=> Uracil. 5,6-Dihydrouracil + NAD+ <=> Uracil + NADH + H+ (R00977, EC 1.3.1.1). Catalysed by dihydropyrimidine dehydrogenase (NAD+) subunit PreT: ECO55CA74_13295; dihydropyrimidine dehydrogenase (NAD+) subunit PreA: ECO55CA74_13300.
  5,6-Dihydrouracil <=> 3-Ureidopropionate. 5,6-Dihydrouracil + H2O <=> 3-Ureidopropionate (R02269, EC 3.5.2.2). Catalysed by dihydropyrimidinase: ECO55CA74_16810.
  4-Aminobutyraldehyde => 4-Aminobutanoate. 4-Aminobutyraldehyde + NAD+ + H2O <=> 4-Aminobutanoate + NADH + H+ (R02549, EC 1.2.1.19). Catalysed by aminobutyraldehyde dehydrogenase: ECO55CA74_08825.

## Compounds on the reference map, across all species
Acetyl-CoA; L-Aspartate; Malonyl-CoA; beta-Alanine; Propanoyl-CoA; Uracil; L-Histidine; 3-Oxopropanoate; Spermidine; 4-Aminobutanoate; Malonate; Carnosine; 5,6-Dihydrouracil; 4-Aminobutyraldehyde; Spermine; Propynoate; Pantothenate; Propenoyl-CoA; 1,3-Diaminopropane; 3-Hydroxypropanoate; N-Acetyl-beta-alanine; beta-Alanyl-N(pi)-methyl-L-histidine; beta-Alanyl-CoA; 3-Ureidopropionate; D-4'-Phosphopantothenate; Quinolinate; beta-Alanyl-L-arginine; beta-Alanyl-L-lysine; 3-Aminopropanal; 3-Hydroxypropionyl-CoA; beta-Nitropropanoate; 3-Aminopropiononitrile

The pathway described above: beta-Alanine metabolism - Escherichia coli O55:H7 RM12579 (EPEC)
KEGG pathway elr00410
Class: Metabolism > Metabolism of other amino acids

## Related pathways
  Fatty acid biosynthesis; Pyrimidine metabolism; Alanine, aspartate and glutamate metabolism; Arginine and proline metabolism; Cyanoamino acid metabolism; Propanoate metabolism; Pantothenate and CoA biosynthesis
